One subsystem of 640132.3 (emmamglass/ProbioticsAndWomensHealth), a genome-scale metabolic model of Segniliparus rotundus DSM 44985: 20 reactions and 7 genes.
The model file names no subsystems; reactions are grouped by the subsystem or pathway that their identifiers have in BiGG, VMH, KEGG or MetaCyc, so a group may be only a fragment of its pathway.
The model names genes by KEGG entries, such as rpc:RPC_2974. These are probably homologs, not this organism's own genes.

- Chloral hydrate + NADH + H+ <=> Trichloroethanol + H2O + NAD in the cytosol. Trichloroethanol:NAD+ oxidoreductase (EC 1.1.1.1), encoded by rpc:RPC_2974 or amd:AMED_3504 or srt:Srot_0472 or esi:Exig_1536 or ntm:BTDUT50_02400 or arx:ARZXY2_2077.
- 2,3-Epoxyaflatoxin B1 + GSH <=> Aflatoxin B1exo-8,9-epoxide-GSH in the cytosol. glutathione-S-transferase (EC 2.5.1.18), encoded by cgc:Cyagr_0204.
- 2,2-Dichlorooxirane + GSH <=> 2-(S-Glutathionyl)acetyl chloride + H+ + Cl- in the cytosol. 1,1-Dichloroethylene-Epoxide:Glutathione S-(Chloroepoxyethyl)Transferase [2-(S-Glutathionyl)Acetyl-Chloride-Forming] (EC 2.5.1.18), encoded by cgc:Cyagr_0204.
- TCE + GSH <=> DCVG + H+ + Cl- in the cytosol. Trichloroethene:Glutathione S-(1,2-Dichlorovinyl)Transferase (EC 2.5.1.18), encoded by cgc:Cyagr_0204.
- GSH + 2-(S-Glutathionyl)acetyl chloride <=> 2-(S-Glutathionyl)acetyl glutathione + H+ + Cl- in the cytosol. 2-(S-Glutathionyl)Acetyl-Chloride:Glutathione 2-(S-Glutathionyl)Acetyltransferase (EC 2.5.1.18), encoded by cgc:Cyagr_0204.
- Chloroacetyl chloride + GSH <=> S-(2-Chloroacetyl)glutathione + H+ + Cl- in the cytosol. Chloroacetyl-Chloride:Glutathione S-Chloroacetyltransferase (EC 2.5.1.18), encoded by cgc:Cyagr_0204.
- 1-Nitronaphthalene-5,6-oxide + GSH <=> 1-Nitro-5-hydroxy-6-glutathionyl-5,6-dihydronaphthalene in the cytosol. 1-Nitro-5-Hydroxy-6-Glutathionyl-5,6-Dihydronaphthalene Glutathione-Lyase (Epoxide-Forming) (EC 2.5.1.18), encoded by cgc:Cyagr_0204.
- 1-Nitronaphthalene-7,8-oxide + GSH <=> 1-Nitro-7-hydroxy-8-glutathionyl-7,8-dihydronaphthalene in the cytosol. 1-Nitro-7-Hydroxy-8-Glutathionyl-7,8-Dihydronaphthalene Glutathione-Lyase (Epoxide-Forming) (EC 2.5.1.18), encoded by cgc:Cyagr_0204.
- Bromobenzene-2,3-oxide + GSH <=> 2,3-Dihydro-2-S-glutathionyl-3-hydroxy bromobenzene in the cytosol. 2,3-Dihydro-2-S-Glutathionyl-3-Hydroxy Bromobenzene Glutathione-Lyase (Epoxide-Forming) (EC 2.5.1.18), encoded by cgc:Cyagr_0204.
- Benzo[a]pyrene-cis-7,8-dihydrodiol + GSH <=> 7,8-Dihydro-7-hydroxy-8-S-glutathionyl-benzo[a]pyrene + H2O in the cytosol. 7,8-dihydro-7-hydroxy-8-S-glutathionyl-benzo[a]pyrene hydrolase (EC 2.5.1.18), encoded by cgc:Cyagr_0204.
- (1S,2R)-Naphthalene epoxide + GSH <=> (1S)-Hydroxy-(2S)-glutathionyl-1,2-dihydronaphthalene in the cytosol. (1S)-Hydroxy-(2S)-Glutathionyl-1,2-Dihydronaphthalene Glutathione-Lyase (Epoxide-Forming) (EC 2.5.1.18), encoded by cgc:Cyagr_0204.
- 2,2-Dichloroacetaldehyde + GSH <=> S-(2,2-Dichloro-1-hydroxy)ethyl glutathione in the cytosol. S-(2,2-Dichloro-1-Hydroxy)Ethyl-Glutathione 2,2-Dichloroacetaldehyde-Lyase (Glutathione-Forming) (EC 2.5.1.18), encoded by cgc:Cyagr_0204.
- Benzo[a]pyrene-4,5-oxide + GSH <=> 4,5-Dihydro-4-hydroxy-5-S-glutathionyl-benzo[a]pyrene in the cytosol. 4,5-Dihydro-4-Hydroxy-5-S-Glutathionyl-Benzo[A]Pyrene Glutathione-Lyase (Epoxide-Forming) (EC 2.5.1.18), encoded by cgc:Cyagr_0204.
- 2-Bromoacetaldehyde + GSH <=> HBr + S-(Formylmethyl)glutathione + H+ in the cytosol. 2-Bromoacetaldehyde:Glutathione S-(Formylmethyl)Transferase (EC 2.5.1.18), encoded by cgc:Cyagr_0204.
- 1,2-Dibromoethane + GSH <=> Glutathione episulfonium ion + H+ + 2 HBr in the cytosol. 1,2-Dibromoethane:Glutathione Ethylenetransferase (EC 2.5.1.18), encoded by cgc:Cyagr_0204.
- GSH + (1S,2R)-Naphthalene epoxide <=> (1R)-Glutathionyl-(2R)-hydroxy-1,2-dihydronaphthalene in the cytosol. (1R)-Glutathionyl-(2R)-Hydroxy-1,2-Dihydronaphthalene Glutathione-Lyase (Epoxide-Forming) (EC 2.5.1.18), encoded by cgc:Cyagr_0204.
- Bromobenzene-3,4-oxide + GSH <=> 3,4-Dihydro-3-hydroxy-4-S-glutathionyl bromobenzene in the cytosol. 3,4-Dihydro-3-Hydroxy-4-S-Glutathionyl Bromobenzene Glutathione-Lyase (Epoxide-Forming) (EC 2.5.1.18), encoded by cgc:Cyagr_0204.
- GSH + 1-Nitronaphthalene-5,6-oxide <=> 1-Nitro-5-glutathionyl-6-hydroxy-5,6-dihydronaphthalene in the cytosol. 1-Nitro-5-Glutathionyl-6-Hydroxy-5,6-Dihydronaphthalene Glutathione-Lyase (Epoxide-Forming) (EC 2.5.1.18), encoded by cgc:Cyagr_0204.
- (1R,2S)-Naphthalene epoxide + GSH <=> (1R)-Hydroxy-(2R)-glutathionyl-1,2-dihydronaphthalene in the cytosol. (1R)-Hydroxy-(2R)-Glutathionyl-1,2-Dihydronaphthalene Glutathione-Lyase (Epoxide-Forming) (EC 2.5.1.18), encoded by cgc:Cyagr_0204.
- GSH + 1-Nitronaphthalene-7,8-oxide <=> 1-Nitro-7-glutathionyl-8-hydroxy-7,8-dihydronaphthalene in the cytosol. 1-Nitro-7-Glutathionyl-8-Hydroxy-7,8-Dihydronaphthalene Glutathione-Lyase (Epoxide-Forming) (EC 2.5.1.18), encoded by cgc:Cyagr_0204.

Subsystem: Metabolism of xenobiotics by cytochrome P450